gel_base_model (margu2/iGEL604-GEM): Caprolactam degradation
Organism: an organism or community that the file does not name
5 reactions and 5 genes.

- NADH + H+ + Cyclohexanone ⇌ NAD+ + Cyclohexanol in the system. cyclohexanol:NAD+ oxidoreductase (EC 1.1.1.163, 1.1.1.245), encoded by IB49_00335. Included by getKEGGModelForOrganism (using HMMs)
- NADP+ + 6-Hydroxyhexanoic acid ⇌ NADPH + H+ + Adipate semialdehyde in the system. 6-Hydroxyhexanoate:NADP+ oxidoreductase (EC 1.1.1.2), encoded by IB49_13225. Included by getKEGGModelForOrganism (using HMMs)
- FAD + Adipyl-CoA ⇌ FADH2 + 5-Carboxy-2-pentenoyl-CoA in the system. dicarboxylate acyl-coa dehydrogenase (c6:0) (EC 1.3.99.-), encoded by IB49_11270. Included by getKEGGModelForOrganism (using HMMs)
- H2O + 5-Carboxy-2-pentenoyl-CoA ⇌ (3S)-3-Hydroxyadipyl-CoA in the system. (3S)-3-hydroxyacyl-CoA hydro-lyase (EC 4.2.1.17), encoded by IB49_09530 or IB49_05315. Included by getKEGGModelForOrganism (using HMMs)
- NAD+ + (3S)-3-Hydroxyadipyl-CoA ⇌ NADH + H+ + 3-Oxoadipyl-CoA in the system. (S)-3-hydroxyacyl-CoA:NAD+ oxidoreductase (EC 1.1.1.35, 1.1.1.157), encoded by IB49_09530. Included by getKEGGModelForOrganism (using HMMs)

Genes: IB49_00335, IB49_13225, IB49_09530, IB49_05315, IB49_11270